One subsystem of iJN678 (SBRG/bigg_models_data), a genome-scale metabolic model of Synechocystis sp. PCC 6803: 11 reactions and 10 genes.

reaction | equation | compartment | EC | gene rule | PMID
homoserine dehydrogenase (NADH) | NAD+ + L-Homoserine ⇌ H+ + NADH + L-Aspartate 4-semialdehyde | cytosplasm | 1.1.1.3 | sll0455 | -
dihydrodipicolinate synthase | Pyruvate + L-Aspartate 4-semialdehyde → H+ + 2 H2O + 2,3-Dihydrodipicolinate | cytosplasm | 4.2.1.52 | slr0550 | -
dihydrodipicolinate reductase (NADPH) | H+ + NADPH + 2,3-Dihydrodipicolinate → NADP+ + 2,3,4,5-Tetrahydrodipicolinate | cytosplasm | 1.3.1.26 | sll1058 | -
tetrahydrodipicolinate succinylase | H2O + 2,3,4,5-Tetrahydrodipicolinate + Succinyl-CoA → CoA + N-Succinyl-2-L-amino-6-oxoheptanedioate | cytosplasm | 2.3.1.117 | - | -
succinyldiaminopimelate transaminase | 2-Oxoglutarate + N-Succinyl-LL-2,6-diaminoheptanedioate ⇌ L-Glutamate + N-Succinyl-2-L-amino-6-oxoheptanedioate | cytosplasm | 2.6.1.17 | (sll0006) or (sll0938) | -
ornithine carbamoyltransferase | Carbamoyl phosphate + Ornithine ⇌ H+ + Phosphate + L-Citrulline | cytosplasm | 2.1.3.3 | sll0902 | -
succinyl-diaminopimelate desuccinylase | H2O + N-Succinyl-LL-2,6-diaminoheptanedioate → LL-2,6-Diaminoheptanedioate + Succinate | cytosplasm | 3.5.1.18 | - | -
diaminopimelate epimerase | LL-2,6-Diaminoheptanedioate ⇌ meso-2,6-Diaminoheptanedioate | cytosplasm | 5.1.1.7 | slr1665 | -
diaminopimelate decarboxylase | H+ + meso-2,6-Diaminoheptanedioate → CO2 + L-Lysine | cytosplasm | 4.1.1.20 | sll0504 | -
lysine decarboxylase | H+ + L-Lysine → CO2 + 1,5-Diaminopentane | cytosplasm | 4.1.1.18 | sll1683 | -
Lysyl-tRNA synthetase | ATP + L-Lysine + tRNA(Lys) → Diphosphate + AMP + L-Lysine-tRNA (Lys) | cytosplasm | 6.1.1.6 | slr1550 | -

Subsystem: Lysine metabolism